One subsystem of SRR9274662.asm1 (Gibbons-Lab/2021_microbiome_course_data), a genome-scale metabolic model of an organism or community that the file does not name: 17 reactions and 21 genes.
The model file names no subsystems; reactions are grouped by the subsystem or pathway that their identifiers have in BiGG, VMH, KEGG or MetaCyc, so a group may be only a fragment of its pathway.

1. Aminopropanol dehydrogenase reversible, EC 1.1.1.75, 2.3.1.37
   Aminoacetone + H+ + NADH <=> 1-Aminopropan-2-ol + NAD+  (cytosol)

2. Aspartate kinase, EC 2.7.2.4
   L-Aspartate + ATP <=> 4-Phospho-L-aspartate + ADP  (cytosol)
   Genes: k141_29_35 or k141_79_28 or k141_93_29

3. Aspartate-semialdehyde dehydrogenase, EC 1.2.1.11
   L-Aspartate 4-semialdehyde + NADP+ + Phosphate <=> 4-Phospho-L-aspartate + H+ + NADPH  (cytosol)
   Genes: k141_34_130

4. L-allo-threonine dehydrogenase, EC 1.1.1.381
   L-Allo-threonine + NADP+ <=> L-2-Amino-3-oxobutanoate + H+ + NADPH  (cytosol)
   Genes: k141_90_256

5. Homoserine dehydrogenase (NADPH), EC 1.1.1.3
   L-Homoserine + NADP+ <=> L-Aspartate 4-semialdehyde + H+ + NADPH  (cytosol)
   Genes: k141_79_28

6. Dihydrodipicolinate synthase
   L-Aspartate 4-semialdehyde + Pyruvate => 2,3-Dihydrodipicolinate + 2 H2O + H+  (cytosol)
   Genes: k141_85_122

7. Dihydrodipicolinate reductase (NADPH), EC 1.3.1.26
   2,3-Dihydrodipicolinate + H+ + NADPH => NADP+ + 2,3,4,5-Tetrahydrodipicolinate  (cytosol)
   Genes: k141_84_5

8. Tetrahydrodipicolinate succinylase, EC 2.3.1.117
   H2O + Succinyl-CoA + 2,3,4,5-Tetrahydrodipicolinate => CoA + N-Succinyl-2-L-amino-6-oxoheptanedioate  (cytosol)

9. Succinyldiaminopimelate transaminase, EC 2.6.1.17
   2-Oxoglutarate + N-Succinyl-LL-2,6-diaminoheptanedioate <=> L-Glutamate + N-Succinyl-2-L-amino-6-oxoheptanedioate  (cytosol)
   Genes: k141_34_75 or k141_69_58 or k141_90_249 or k141_90_9 or k141_93_13

10. Phospho-L-threonine phosphatase (periplasmic), EC 3.1.3
   H2O + L-Threonine O-3-phosphate => Phosphate + L-Threonine  (periplasm)
   Genes: k141_69_45

11. Succinyl-diaminopimelate desuccinylase, EC 3.5.1.18
   H2O + N-Succinyl-LL-2,6-diaminoheptanedioate => LL-2,6-Diaminoheptanedioate + Succinate  (cytosol)
   Genes: k141_105_4

12. Diaminopimelate epimerase, EC 5.1.1.7
   LL-2,6-Diaminoheptanedioate <=> Meso-2,6-Diaminoheptanedioate  (cytosol)
   Genes: k141_85_27

13. Diaminopimelate decarboxylase, EC 4.1.1.20
   Meso-2,6-Diaminoheptanedioate + H+ => CO2 + L-Lysine  (cytosol)
   Genes: k141_29_34

14. Lysine decarboxylase, EC 4.1.1.18
   H+ + L-Lysine => 1,5-Diaminopentane + CO2  (cytosol)
   Genes: k141_106_72

15. L-allo-Threonine Aldolase
   L-Allo-threonine => Acetaldehyde + Glycine  (cytosol)
   Genes: k141_12_18 or k141_23_178

16. Threonine synthase, EC 4.2.3.1
   H2O + O-Phospho-L-homoserine => Phosphate + L-Threonine  (cytosol)
   Genes: k141_79_26

17. Threonine aldolase, EC 4.1.2.48, 4.1.2.5
   L-Threonine => Acetaldehyde + Glycine  (cytosol)
   Genes: k141_12_18 or k141_23_178 or k141_63_57

Subsystem: Threonine and Lysine Metabolism